One subsystem of The Consensus Genome-Scale Metabolic Model of Kluyveromyces marxianus (LabFisUFV/KmarxianusEthanol), a genome-scale metabolic model of Kluyveromyces marxianus: 4 reactions and 4 genes.

1. 3'-Phospho-5'-adenylyl sulfate 3'-phosphohydrolase, EC 3.1.3.7
   3-phospho-5-adenylyl sulfate + H2O + 1.8202 prot_W0TDX5 => 5-adenylyl sulfate + phosphate  (cytoplasm)
   Genes: MET22 [KLMA_60279]

2. hydrogen-sulfide:NADP+ oxidoreductase, EC 1.8.1.2
   3 H+ + 3 NADPH + sulphite + 4.9051 prot_W0TBW6 + 3.56985 prot_W0TCH5 => 3 H2O + hydrogen sulfide + 3 NADP(+)  (cytoplasm)
   Genes: MET10 [KLMA_50471] and MET5 [KLMA_40494]

3. adenosine 3',5'-bisphosphate,sulphite:oxidized-thioredoxin oxidoreductase (3'-phosphoadenosine-5'-phosphosulfate -forming), EC 1.8.4.8
   3-phospho-5-adenylyl sulfate + TRX1 + 1.40903 prot_W0TIY9 => adenosine 3',5'-bismonophosphate + H+ + sulphite + TRX1 disulphide  (cytoplasm)
   Genes: MET16 [KLMA_70271]

4. adenosine 3',5'-bisphosphate,sulphite:oxidized-thioredoxin oxidoreductase (3'-phosphoadenosine-5'-phosphosulfate -forming) (reversible), EC 1.8.4.8
   adenosine 3',5'-bismonophosphate + H+ + sulphite + TRX1 disulphide + 10.2196 prot_W0TIY9 => 3-phospho-5-adenylyl sulfate + TRX1  (cytoplasm)
   Genes: MET16 [KLMA_70271]

Subsystem: Sulfur metabolism